Lactobacillus plantarum strain K35 (Tjmoutinho/Lactobacillus): Porphyrin and chlorophyll metabolism
Organism: Lactiplantibacillus plantarum
17 reactions and 4 genes.
The model file names no subsystems; reactions are grouped by the subsystem or pathway that their identifiers have in BiGG, VMH, KEGG or MetaCyc, so a group may be only a fragment of its pathway.

- ATP + L-Glutamate + tRNA-Glu → PPi + AMP + H+ + L-Glutamyl-tRNA-Glu in the cytosol. L-Glutamate:tRNA(Glu) ligase (AMP-forming) (EC 6.1.1.17, 6.1.1.24), encoded by 1590_._326_._peg_._839.
- 2 H+ + Cobalt-precorrin 8 ⇌ Cobyrinate in the cytosol. precorrin-8X methylmutase (EC 5.4.1.2, 5.4.99.60), encoded by 1590_._326_._peg_._3174.
- 3 H+ + Precorrin 8 ⇌ Hydrogenobyrinate in the cytosol. Precorrin 8X 11,12-methylmutase (EC 5.4.1.2, 5.4.99.61), encoded by 1590_._326_._peg_._3174.
- Protoporphyrin + Fe2+ ⇌ Heme + 2 H+ in the cytosol. protoheme ferro-lyase (protoporphyrin-forming) (EC 4.99.1.1), encoded by 1590_._326_._peg_._2349.
- 6 H2O + 2 Protoporphyrin → 3 O2 + 2 ProtoporphyrinogenIX in the cytosol. Protoporphyrinogen-IX:oxygen oxidoreductase (EC 1.3.3.4), no gene assigned.
- 2 H2O + 2 CO2 + ProtoporphyrinogenIX → O2 + 2 H+ + CoproporphyrinogenIII in the cytosol. Coproporphyrinogen:oxygen oxidoreductase(decarboxylating) (EC 1.3.3.3), no gene assigned.
- 4 CO2 + CoproporphyrinogenIII → 4 H+ + UroporphyrinogenIII in the cytosol. Uroporphyrinogen-III carboxy-lyase (EC 4.1.1.37), no gene assigned.
- 2 S-Adenosyl-L-methionine + UroporphyrinogenIII → 2 S-Adenosyl-homocysteine + H+ + Precorrin 2 in the cytosol. S-Adenosyl-L-methionine:uroporphyrin-III C-methyltransferase (EC 2.1.1.107), no gene assigned.
- NAD + Precorrin 2 → NADH + 2 H+ + Sirohydrochlorin in the cytosol. S-Adenosyl-L-methionine:uroporphyrin-III C-methyltransferase (EC 1.3.1.76), no gene assigned.
- Sirohydrochlorin + Fe2+ → 2 H+ + Siroheme in the cytosol. S-Adenosyl-L-methionine:uroporphyrin-III C-methyltransferase (EC 4.99.1.4), no gene assigned.
- ATP + H+ + Cobinamide → Triphosphate + Adenosyl cobinamide in the cytosol. ATP:cobinamide Cobeta-adenosyltransferase (EC 2.5.1.17), no gene assigned.
- ATP + Adenosyl cobinamide ⇌ ADP + H+ + Adenosyl cobinamide phosphate in the cytosol. Adenosyl cobinamide kinase (EC 2.7.1.156), encoded by 1590_._326_._peg_._2158.
- GTP + Adenosyl cobinamide ⇌ GDP + H+ + Adenosyl cobinamide phosphate in the cytosol. rxn04413 (EC 2.7.1.156), encoded by 1590_._326_._peg_._2158.
- GTP + Adenosyl cobinamide phosphate → PPi + H+ + Adenosylcobinamide-GDP in the cytosol. Adenosyl cobinamide phosphate guanyltransferase (EC 2.7.7.62), no gene assigned.
- alpha-Ribazole + Adenosylcobinamide-GDP → H+ + GMP + Calomide in the cytosol. Adenosylcobalamin 5'-phosphate synthase (EC 2.7.8.26), no gene assigned.
- Nicotinate ribonucleotide + Dimethylbenzimidazole → H+ + Niacin + alpha-Ribazole 5'-phosphate in the cytosol. Nicotinate-nucleotide:dimethylbenzimidazole phospho-D-ribosyltransferase (EC 2.4.2.21), no gene assigned.
- H2O + alpha-Ribazole 5'-phosphate → Phosphate + alpha-Ribazole in the cytosol. alpha-ribazole 5-phosphate phosphatase (EC 3.1.3.73), no gene assigned.